lotaustralin degradation in Serinicoccus marinus
Subsystem of Serinicoccus-marinus (paromita98/RECONSTRUCTION-OF-GENOME-SCALE-METABOLIC-MODEL), a genome-scale metabolic model of Serinicoccus marinus. It holds 15 reactions and 1 gene.

reaction | equation | compartment | EC | gene rule | PMID
rxn00020_c0: cellobiose glucohydrolase | H2O + CELB → 2 beta-D-Glucose | cytosol | 3.2.1.21 | NZ_CP043808_1_1157614_1159017 | -
rxn00222_c0: cellobiose glucohydrolase | H2O + CELB → 2 D-Glucose | cytosol | 3.2.1.21 | NZ_CP043808_1_1157614_1159017 | -
rxn09978_c0: beta-glucosidase (methyl-alpha-D-glucoside) | H2O + alpha-Methyl-D-glucoside ⇌ D-Glucose + Methanol | cytosol | 3.2.1.21 | NZ_CP043808_1_1157614_1159017 | -
rxn09979_c0: beta-glucosidase | H2O + beta-Methylglucoside ⇌ D-Glucose + Methanol | cytosol | 3.2.1.21 | NZ_CP043808_1_1157614_1159017 | -
rxn03402_c0: beta-D-Glucosyl-2-coumarinate glucohydrolase | H2O + beta-D-Glucosyl-2-coumarinate → D-Glucose + 2-Coumarinate | cytosol | 3.2.1.21 | NZ_CP043808_1_1157614_1159017 | -
rxn06403_c0: D-Glucoside glucohydrolase | H2O + D-Glucoside → D-Glucose + ROH | cytosol | 3.2.1.21 | NZ_CP043808_1_1157614_1159017 | -
rxn06823_c0: Cyanoglycoside glucohydrolase | H2O + Cyanoglycoside → D-Glucose + Cyanohydrin | cytosol | 3.2.1.21 | NZ_CP043808_1_1157614_1159017 | -
rxn15007_c0: cellobiose glucohydrolase | H2O + beta-Cellobiose → 2 beta-D-Glucose | cytosol | 3.2.1.21 | NZ_CP043808_1_1157614_1159017 | -
rxn15033_c0: cellobiose glucohydrolase | H2O + alpha-Cellobiose → 2 ALPHA-D-GLUCOSE | cytosol | 3.2.1.21 | NZ_CP043808_1_1157614_1159017 | -
rxn15501_c0: Cyanoglycoside glucohydrolase | H2O + Cyanoglycoside → beta-D-Glucose + Cyanohydrin | cytosol | 3.2.1.21 | NZ_CP043808_1_1157614_1159017 | -
rxn15502_c0: Cyanoglycoside glucohydrolase | H2O + Cyanoglycoside → Cyanohydrin + ALPHA-D-GLUCOSE | cytosol | 3.2.1.21 | NZ_CP043808_1_1157614_1159017 | -
rxn15505_c0: beta-D-Glucosyl-2-coumarinate glucohydrolase | H2O + beta-D-Glucosyl-2-coumarinate → beta-D-Glucose + 2-Coumarinate | cytosol | 3.2.1.21 | NZ_CP043808_1_1157614_1159017 | -
rxn15506_c0: beta-D-Glucosyl-2-coumarinate glucohydrolase | H2O + beta-D-Glucosyl-2-coumarinate → 2-Coumarinate + ALPHA-D-GLUCOSE | cytosol | 3.2.1.21 | NZ_CP043808_1_1157614_1159017 | -
rxn15575_c0: 1,4-beta-D-Glucan glucohydrolase | H2O + Cellulose → beta-D-Glucose | cytosol | 3.2.1.21 | NZ_CP043808_1_1157614_1159017 | -
rxn90112_c0: Extracellular cellulose degradation | 499 H2O + Cellulose-e0 → 500 D-Glucose | extracellular space | 3.2.1.21 | NZ_CP043808_1_1157614_1159017 | -